Path2Models BMID000000142543: Citrate cycle (TCA cycle)
Organism: Chlamydia psittaci NJ1
18 reactions and 16 genes.
The model assigns no subsystems; reactions are grouped by the KEGG pathway of their KEGG reaction, so a group may be only a fragment of its pathway. Arrows are two-way because the pipeline did not curate directions.

1. pyruvate:thiamin diphosphate acetaldehydetransferase (decarboxylating) (MNXR59103_i), EC 1.2.4.1, 2.2.1.6, 4.1.1.1
   H(+) + H(+) + pyruvate + Thiamine diphosphate ⇌ CO(2) + 2-Hydroxyethyl-ThPP  (intracellular)
   Genes: B712_0522 or B712_0523 or B712_0521 or B712_1003

2. R03270 (MNXR59470_i), EC 1.2.4.1
   H(+) + [Dihydrolipoyllysine-residue acetyltransferase] S-acetyldihydrolipoyllysine + Thiamine diphosphate ⇌ 2-Hydroxyethyl-ThPP + Enzyme N6-(lipoyl)lysine  (intracellular)
   Genes: B712_0522 or B712_0523 or B712_0521 or B712_1003

3. enzyme N6-(dihydrolipoyl)lysine:NAD+ oxidoreductase (MNXR60456_i), EC 1.8.1.4
   H(+) + NADH(2-) + Enzyme N6-(lipoyl)lysine ⇌ dihydrolipoylprotein + NAD(+)  (intracellular)
   Genes: B712_1003 or B712_0247 or B712_0458 or B712_0459 or B712_0357 or B712_0521 or B712_0522 or B712_0523

4. acetyl-CoA:enzyme N6-(dihydrolipoyl)lysine S-acetyltransferase (MNXR15075_i), EC 2.3.1.12
   dihydrolipoylprotein + acetyl-CoA(4-) ⇌ CoA + [Dihydrolipoyllysine-residue acetyltransferase] S-acetyldihydrolipoyllysine  (intracellular)
   Genes: B712_0521 or B712_0522 or B712_0523 or B712_1003

5. succinyl-CoA:enzyme N6-(dihydrolipoyl)lysine S-succinyltransferase (MNXR15076_i), EC 2.3.1.61
   dihydrolipoylprotein + succinyl-CoA(5-) ⇌ CoA + [Dihydrolipoyllysine-residue succinyltransferase] S-succinyldihydrolipoyllysine  (intracellular)
   Genes: B712_0247 or B712_0459 or B712_0458 or B712_1003

6. R03316 (MNXR59473_i), EC 1.2.4.2
   [Dihydrolipoyllysine-residue succinyltransferase] S-succinyldihydrolipoyllysine + Thiamine diphosphate ⇌ 3-Carboxy-1-hydroxypropyl-ThPP + Enzyme N6-(lipoyl)lysine  (intracellular)
   Genes: B712_0458 or B712_0247 or B712_0459 or B712_1003

7. R00621 (MNXR59171_i), EC 1.2.4.2
   2 H(+) + 2-oxoglutarate + Thiamine diphosphate ⇌ CO(2) + 3-Carboxy-1-hydroxypropyl-ThPP  (intracellular)
   Genes: B712_0458 or B712_0247 or B712_0459 or B712_1003

8. GTP:oxaloacetate carboxy-lyase (adding GTP;phosphoenolpyruvate-forming) (MNXR55831_i), EC 4.1.1.32
   H(+) + oxaloacetate + GTP ⇌ CO(2) + GDP(2-) + phosphoenolpyruvate  (intracellular)
   Genes: B712_0983

9. ITP:oxaloacetate carboxy-lyase (adding ITP; phosphoenolpyruvate-forming) (MNXR57656_i), EC 4.1.1.32, 4.1.1.49
   H(+) + CO(2) + phosphoenolpyruvate + IDP ⇌ ITP(3-) + oxaloacetate  (intracellular)
   Genes: B712_0983

10. Succinate:CoA ligase (IDP-forming) (MNXR59181_i), EC 6.2.1.4
   H(+) + phosphate + IDP + succinyl-CoA(5-) ⇌ CoA + succinate(2-) + ITP(3-)  (intracellular)
   Genes: B712_0840 or B712_0841

11. Succinate:CoA ligase (ADP-forming) (MNXR4958_i), EC 6.2.1.4, 6.2.1.5
   ADP + phosphate + succinyl-CoA(5-) ⇌ CoA + succinate(2-) + ATP  (intracellular)
   Genes: B712_0840 or B712_0841

12. Succinate:CoA ligase (GDP-forming) (MNXR55927_i), EC 6.2.1.4
   H(+) + CoA + succinate(2-) + GTP ⇌ GDP(2-) + phosphate + succinyl-CoA(5-)  (intracellular)
   Genes: B712_0840 or B712_0841

13. 2-oxoglutarate:ferredoxin oxidoreductase (decarboxylating) (MNXR3972_i), EC 1.2.7.3
   2 H(+) + CO(2) + 2 reduced ferredoxin + succinyl-CoA(5-) ⇌ CoA + 2 oxidized ferredoxin + 2-oxoglutarate  (intracellular)
   Genes: B712_0247 or B712_0458 or B712_0459 or B712_1003

14. pyruvate:ferredoxin 2-oxidoreductase (CoA-acetylating) (MNXR56605_i), EC 1.2.7.-, 1.2.7.1
   H(+) + CO(2) + reduced ferredoxin + acetyl-CoA(4-) ⇌ CoA + oxidized ferredoxin + pyruvate  (intracellular)
   Genes: B712_0521 or B712_0522 or B712_0523 or B712_1003

15. Succinate:ubiquinone oxidoreductase (MNXR35686_i), EC 1.3.5.1
   succinate(2-) + Ubiquinone ⇌ Ubiquinol + fumarate(2-)  (intracellular)
   Genes: B712_1038 or B712_1039 or B712_1040

16. (S)-malate hydro-lyase (fumarate-forming) (MNXR2338_i), EC 4.2.1.2
   H2O + fumarate(2-) ⇌ (S)-malate  (intracellular)
   Genes: B712_0800

17. (S)-malate:NAD+ oxidoreductase (MNXR3464_i), EC 1.1.1.299, 1.1.1.37, 1.1.1.38
   H(+) + NADH(2-) + oxaloacetate ⇌ NAD(+) + (S)-malate  (intracellular)
   Genes: B712_0785

18. ATP:oxaloacetate carboxy-lyase (transphosphorylating;phosphoenolpyruvate-forming) (MNXR4383_i), EC 4.1.1.49
   CO(2) + ADP + phosphoenolpyruvate ⇌ ATP + oxaloacetate  (intracellular)
   Genes: B712_0983